One subsystem of Model Exported from COBRA Toolbox (emilpaulitz/PCM), a genome-scale metabolic model of Arabidopsis thaliana: 7 reactions and 20 genes.

1. alpha-D-Glucose 6-phosphate ketol-isomerase, EC 5.3.1.9
   alpha-D-Glucose 6-phosphate <=> D-Fructose 6-phosphate  (chloroplast)
   Genes: PGI1 or lcl_NC_003075.7_prot_NP_001078444.1_4396 or lcl_NC_003075.7_prot_NP_194193.2_4395

2. UDP-glucose:D-fructose-6-phosphate 2-alpha-D-glucosyltransferase, EC 2.4.1.14
   UDP-Glucose + D-Fructose 6-phosphate => Uridine diphosphate + H+, proton + Sucrose 6'-phosphate  (chloroplast)
   Genes: Potri.018G124700 or Potri.018G025100 or Potri.006G064300 or Potri.017G057800 or Potri.013G095500 or Potri.001G317600
   Note: Evidence and GPR from Uniprot or BRENDA

3. ATP:D-glucose 6-phosphotransferase, EC 2.7.1.1, 2.7.1.2
   Adenosine 5-triphosphate + Glucose + H+, proton => Adenosine 5-diphosphate + D-Glucose 6-phosphate  (chloroplast)
   Genes: HXK3

4. alpha-D-glucose 1,6-phosphomutase, EC 5.4.2.2
   2 H+, proton + Glucose 1-phosphate <=> D-Glucose 6-phosphate  (chloroplast)
   Genes: PGM or lcl_NC_003076.8_prot_NP_199995.1_7971

5. UDPG pyrophosphorylase, EC 2.7.7.9
   Uridine triphosphate + H+, proton + Glucose 1-phosphate <=> Diphosphate, Pyrophosphate + UDP-Glucose  (chloroplast)
   Genes: lcl_NC_003074.8_prot_NP_567031.1_8045
   KEGG R00289

6. sucrose-6F-phosphate phosphohydrolase, EC 3.1.3.24
   H2O, water + Sucrose 6'-phosphate => Orthophosphate + 2 H+, proton + Sucrose  (chloroplast)
   Genes: Potri.006G199800 or Potri.008G013300 or Potri.016G066100
   Note: Evidence and GPR from Uniprot or BRENDA

7. Phosphoglucomutase, EC 5.4.2.2
   beta-D-glucose 6-phosphate <=> Glucose 1-phosphate  (chloroplast)
   Genes: PGM or lcl_NC_003070.9_prot_NP_001154464.1_10778 or lcl_NC_003070.9_prot_NP_001154465.1_10779 or lcl_NC_003070.9_prot_NP_173732.1_4371 or lcl_NC_003070.9_prot_NP_177230.1_10780 or lcl_NC_003076.8_prot_NP_199995.1_7971
   KEGG R08639

Subsystem: MetaCyc:sucrose biosynthesis II